One subsystem of AGORA 1.03 Faecalibacterium cf. prausnitzii KLE1255, a genome-scale metabolic model of Faecalibacterium cf. prausnitzii KLE1255: 11 reactions and 7 genes.

1. 5aizc decarboxylase
   5-amino-1-(5-phospho-D-ribosyl)imidazole-4-carboxylate + H+ => 5-amino-1-(5-phospho-D-ribosyl)imidazole + CO2  (cytosol)
   Genes: 748224.3.peg.2111

2. R06605 (unclear reaction, KEGG)
   5-Hydroxy-2-oxo-4-ureido-2,5-dihydro-1H-imidazole-5-carboxylate + H+ => (R)-Allantoin + CO2  (cytosol)

3. 2-oxo-4-hydroxy-4-carboxy-5-ureidoimidazoline decarboxylase
   5-Hydroxy-2-oxo-4-ureido-2,5-dihydro-1H-imidazole-5-carboxylate + H+ => Allantoin + CO2  (cytosol)

4. RE3352C
   5-Hydroxyisourate + H2O <=> Allantoin + CO2  (cytosol)

5. 5-Nucleotidase (IMP), EC 3.1.3.5, 3.1.3.99
   H2O + IMP => Inosine + phosphate  (cytosol)
   Genes: 748224.3.peg.1341 or 748224.3.peg.446

6. Purine-Nucleoside Phosphorylase (Inosine), EC 2.4.2.1, 2.4.2.15
   Inosine + phosphate <=> Hypoxanthine + alpha-D-Ribose 1-phosphate  (cytosol)
   Genes: 748224.3.peg.2607 or 748224.3.peg.751

7. Purine-Nucleoside Phosphorylase (Deoxyinosine), EC 2.4.2.1, 2.4.2.4
   Deoxyinosine + phosphate <=> 2-Deoxy-D-ribose 1-phosphate + Hypoxanthine  (cytosol)
   Genes: 748224.3.peg.2607 or 748224.3.peg.751

8. Purine-Nucleoside Phosphorylase (Deoxyadenosine), EC 2.4.2.1
   2-deoxyadenosine + phosphate <=> 2-Deoxy-D-ribose 1-phosphate + Adenine  (cytosol)
   Genes: 748224.3.peg.2607 or 748224.3.peg.751

9. Purine-Nucleoside Phosphorylase (Deoxyguanosine), EC 2.4.2.1, 2.4.2.4
   Deoxyguanosine + phosphate <=> 2-Deoxy-D-ribose 1-phosphate + Guanine  (cytosol)
   Genes: 748224.3.peg.2607 or 748224.3.peg.751

10. Purine-Nucleoside Phosphorylase (Guanosine), EC 2.4.2.1, 2.4.2.15
   Guanosine + phosphate <=> Guanine + alpha-D-Ribose 1-phosphate  (cytosol)
   Genes: 748224.3.peg.2607 or 748224.3.peg.751

11. Xanthine phosphoribosyltransferase, reversible
   Diphosphate + Xanthosine 5-phosphate <=> 5-Phospho-alpha-D-ribose 1-diphosphate + Xanthine  (cytosol)
   Genes: 748224.3.peg.2093 or 748224.3.peg.735

Subsystem: Purine catabolism